EMBL GEMs Megasphaera massiliensis NP3: Pyrimidine metabolism
Organism: Megasphaera massiliensis NP3
5 reactions and 5 genes.
The model file names no subsystems; reactions are grouped by the subsystem or pathway that their identifiers have in BiGG, VMH, KEGG or MetaCyc, so a group may be only a fragment of its pathway.

1. DCMP deaminase (DCMPDA), EC 3.5.4.12
   DCMP + H+ + H2O <-> DUMP + Ammonium  (cytosol)
   Genes: WP_044504660.1

2. DCTP deaminase (DCTPD2), EC 3.5.4.13
   CTP + H+ + H2O -> Ammonium + UTP  (cytosol)
   Genes: dcd [WP_044504001_1]

3. Pyrimidine-nucleoside phosphorylase (cytosine) (PYNP1), EC 2.4.2.2
   Cytosine + Alpha-D-Ribose 1-phosphate -> Cytidine + Phosphate  (cytosol)
   Genes: WP_044503637.1

4. Pyruvate kinase(5) (PYK5), EC 2.7.1.40
   H+ + IDP + Phosphoenolpyruvate -> ITP + Pyruvate  (cytosol)
   Genes: WP_081651677.1

5. Uridine kinase (ITP:Uridine) (URIK3), EC 2.7.1.48
   ITP + Uridine -> H+ + IDP + UMP  (cytosol)
   Genes: WP_044504968.1